# Arginine and proline metabolism - Campylobacter fetus subsp. venerealis 97/608
KEGG pathway cfx00330
Organism: Campylobacter fetus subsp. venerealis 97/608 (Prokaryotes > Bacteria > Campylobacterota > Campylobacter)
The steps and any description are KEGG's general ones. This genome's genes are matched to them by orthology.
Class: Metabolism > Amino acid metabolism

Proline biosynthesis, glutamate => proline (module M00015, complete in this genome):
(1) L-Glutamate => L-Glutamyl 5-phosphate. ATP + L-Glutamate <=> ADP + L-Glutamyl 5-phosphate (R00239, EC 2.7.2.11). Catalysed by glutamate 5-kinase: proB (CFV97608_1669).
(2) L-Glutamyl 5-phosphate => L-Glutamate 5-semialdehyde. L-Glutamate 5-semialdehyde + Orthophosphate + NADP+ <=> L-Glutamyl 5-phosphate + NADPH + H+ (R03313, EC 1.2.1.41). Catalysed by glutamate-5-semialdehyde dehydrogenase: proA (CFV97608_0680).
(3) L-Glutamate 5-semialdehyde <=> (S)-1-Pyrroline-5-carboxylate. L-Glutamate 5-semialdehyde <=> (S)-1-Pyrroline-5-carboxylate + H2O (R03314). Non-enzymatic.
(4) (S)-1-Pyrroline-5-carboxylate <=> L-Proline. L-Proline + NADP+ <=> (S)-1-Pyrroline-5-carboxylate + NADPH + H+ (R01251, EC 1.5.1.2). Catalysed by pyrroline-5-carboxylate reductase: proC (CFV97608_1702).

Proline degradation, proline => glutamate (module M00970, complete in this genome):
(1) L-Proline => (S)-1-Pyrroline-5-carboxylate. L-Proline + Quinone <=> (S)-1-Pyrroline-5-carboxylate + Hydroquinone (R01253, EC 1.5.5.2). Catalysed by RHH-type transcriptional regulator, proline utilization regulon repressor / proline dehydrogenase / delta 1-pyrroline-5-carboxylate dehydrogenase: putA (CFV97608_1393).
(2) (S)-1-Pyrroline-5-carboxylate <=> L-Glutamate 5-semialdehyde. L-Glutamate 5-semialdehyde <=> (S)-1-Pyrroline-5-carboxylate + H2O (R03314). Non-enzymatic.
(3) L-Glutamate 5-semialdehyde => L-Glutamate. L-Glutamate 5-semialdehyde + NADP+ + H2O <=> L-Glutamate + NADPH + H+ (R13148, EC 1.2.1.88). Catalysed by RHH-type transcriptional regulator, proline utilization regulon repressor / proline dehydrogenase / delta 1-pyrroline-5-carboxylate dehydrogenase: putA.

Further reactions:
  L-Arginine => Agmatine. L-Arginine <=> Agmatine + CO2 (R00566, EC 4.1.1.19). Catalysed by arginine decarboxylase: speA (CFV97608_0958).
  (S)-1-Pyrroline-5-carboxylate <=> L-Proline. L-Proline + NAD+ <=> (S)-1-Pyrroline-5-carboxylate + NADH + H+ (R01248, EC 1.5.1.2). Catalysed by pyrroline-5-carboxylate reductase: proC.
  Agmatine => N-Carbamoylputrescine. Agmatine + H2O <=> N-Carbamoylputrescine + Ammonia (R01416, EC 3.5.3.12). Catalysed by agmatine deiminase: aguA (CFV97608_0575).
  N-Carbamoylputrescine => Putrescine. N-Carbamoylputrescine + H2O <=> Putrescine + CO2 + Ammonia (R01152, EC 3.5.1.53). Catalysed by N-carbamoylputrescine amidase: aguB (CFV97608_0577).
  Carboxyspermidine => Spermidine. Carboxyspermidine <=> Spermidine + CO2 (R09081, EC 4.1.1.96). Catalysed by carboxynorspermidine decarboxylase: nspC (CFV97608_0339).
  N1-[(S)-3-amino-3-carboxypropyl]agmatine => N1-(3-Aminopropyl)agmatine. N1-[(S)-3-amino-3-carboxypropyl]agmatine <=> N1-(3-Aminopropyl)agmatine + CO2 (R13284, EC 4.1.1.127). Catalysed by carboxyaminopropylagmatine decarboxylase: nspC.
  L-Glutamate 5-semialdehyde => L-Glutamate. L-Glutamate 5-semialdehyde + NAD+ + H2O <=> L-Glutamate + NADH + H+ (R00245, EC 1.2.1.88). Catalysed by RHH-type transcriptional regulator, proline utilization regulon repressor / proline dehydrogenase / delta 1-pyrroline-5-carboxylate dehydrogenase: putA.
  (S)-1-Pyrroline-5-carboxylate => L-Glutamate. (S)-1-Pyrroline-5-carboxylate + NAD+ + 2 H2O <=> L-Glutamate + NADH + H+ (R00707, EC 1.2.1.88). Catalysed by RHH-type transcriptional regulator, proline utilization regulon repressor / proline dehydrogenase / delta 1-pyrroline-5-carboxylate dehydrogenase: putA.
  L-1-Pyrroline-3-hydroxy-5-carboxylate => Hydroxyproline. Hydroxyproline + NAD+ <=> L-1-Pyrroline-3-hydroxy-5-carboxylate + NADH + H+ (R03291, EC 1.5.1.2). Catalysed by pyrroline-5-carboxylate reductase: proC.
  L-1-Pyrroline-3-hydroxy-5-carboxylate => Hydroxyproline. Hydroxyproline + NADP+ <=> L-1-Pyrroline-3-hydroxy-5-carboxylate + NADPH + H+ (R03293, EC 1.5.1.2). Catalysed by pyrroline-5-carboxylate reductase: proC.
  L-4-Hydroxyglutamate semialdehyde => L-erythro-4-Hydroxyglutamate. L-erythro-4-Hydroxyglutamate + NADH + H+ <=> L-4-Hydroxyglutamate semialdehyde + NAD+ + H2O (R05051, EC 1.2.1.88). Catalysed by RHH-type transcriptional regulator, proline utilization regulon repressor / proline dehydrogenase / delta 1-pyrroline-5-carboxylate dehydrogenase: putA.
  L-erythro-4-Hydroxyglutamate => (4R)-4-Hydroxy-2-oxoglutarate. L-erythro-4-Hydroxyglutamate + 2-Oxoglutarate <=> (4R)-4-Hydroxy-2-oxoglutarate + L-Glutamate (R05052, EC 2.6.1.1). Catalysed by aspartate aminotransferase: aspB (CFV97608_0960).
  L-erythro-4-Hydroxyglutamate => (4R)-4-Hydroxy-2-oxoglutarate. D-Aspartate + (4R)-4-Hydroxy-2-oxoglutarate <=> Oxaloacetate + L-erythro-4-Hydroxyglutamate (R05053, EC 2.6.1.21). Catalysed by D-alanine transaminase: CFV97608_0609.
  L-1-Pyrroline-3-hydroxy-5-carboxylate => L-erythro-4-Hydroxyglutamate. L-1-Pyrroline-3-hydroxy-5-carboxylate + NAD+ + 2 H2O <=> L-erythro-4-Hydroxyglutamate + NADH + H+ (R04444, EC 1.2.1.88). Catalysed by RHH-type transcriptional regulator, proline utilization regulon repressor / proline dehydrogenase / delta 1-pyrroline-5-carboxylate dehydrogenase: putA.
  L-1-Pyrroline-3-hydroxy-5-carboxylate => L-erythro-4-Hydroxyglutamate. L-1-Pyrroline-3-hydroxy-5-carboxylate + NADP+ + 2 H2O <=> L-erythro-4-Hydroxyglutamate + NADPH + H+ (R04445, EC 1.2.1.88). Catalysed by RHH-type transcriptional regulator, proline utilization regulon repressor / proline dehydrogenase / delta 1-pyrroline-5-carboxylate dehydrogenase: putA.
  Carboxynorspermidine => Norspermidine. Carboxynorspermidine <=> Norspermidine + CO2 (R09082, EC 4.1.1.96). Catalysed by carboxynorspermidine decarboxylase: nspC.

Modules complete in this genome:
  Proline biosynthesis, glutamate => proline (M00015)
  Proline degradation, proline => glutamate (M00970)
